Glycine, serine and threonine metabolism - Pseudomonas putida KT2440
KEGG pathway ppu00260
Organism: Pseudomonas putida KT2440 (Prokaryotes > Bacteria > other Gammaproteobacteria > Pseudomonas)
The steps and any description are KEGG's general ones. This genome's genes are matched to them by orthology.
Class: Metabolism > Amino acid metabolism

Serine is derived from 3-phospho-D-glycerate, an intermediate of glycolysis, and glycine is derived from serine. Threonine is an essential amino acid, which animals cannot synthesize. In bacteria and plants, threonine is derived from aspartate.

Betaine degradation, bacteria, betaine => pyruvate (module M00975, complete in this genome)
1) Betaine => N,N-Dimethylglycine. Betaine + NADH + H+ + Oxygen <=> N,N-Dimethylglycine + NAD+ + Formaldehyde + H2O (R13016, EC 1.14.13.251). Catalysed by glycine betaine monooxygenase A: gbcA (PP_0315); glycine betaine monooxygenase B: gbcB (PP_0316).
2) N,N-Dimethylglycine => Sarcosine. N,N-Dimethylglycine + 2 Oxidized ferredoxin + H2O <=> Sarcosine + Formaldehyde + 2 Reduced ferredoxin + 2 H+ (R13028, EC 1.5.7.3). Catalysed by N,N-dimethylglycine/sarcosine dehydrogenase: dgcA (PP_0310); N,N-dimethylglycine/sarcosine dehydrogenase ferredoxin subunit: dgcB (PP_0311); N,N-dimethylglycine/sarcosine catabolism electron transfer flavoprotein subunit alpha: PP_0312; N,N-dimethylglycine/sarcosine catabolism electron transfer flavoprotein subunit beta: PP_0313.
3) Sarcosine => Glycine. Sarcosine + H2O + Oxygen <=> Glycine + Formaldehyde + Hydrogen peroxide (R00610, EC 1.5.3.1). Catalysed by sarcosine oxidase: PP_3775; sarcosine oxidase, subunit alpha: soxA (PP_0325); sarcosine oxidase, subunit beta: soxB (PP_0323); sarcosine oxidase, subunit delta: soxD (PP_0324); sarcosine oxidase, subunit gamma: soxG (PP_0326). Alternatively: Sarcosine + Tetrahydrofolate + Oxygen <=> Glycine + 5,10-Methylenetetrahydrofolate + Hydrogen peroxide (R12967, EC 1.5.3.24). Catalysed by sarcosine oxidase, subunit alpha: soxA; sarcosine oxidase, subunit beta: soxB; sarcosine oxidase, subunit delta: soxD; sarcosine oxidase, subunit gamma: soxG. Alternatively: Sarcosine + 2 Oxidized ferredoxin + H2O <=> Glycine + Formaldehyde + 2 Reduced ferredoxin + 2 H+ (R13029, EC 1.5.7.3). Catalysed by N,N-dimethylglycine/sarcosine dehydrogenase: dgcA; N,N-dimethylglycine/sarcosine dehydrogenase ferredoxin subunit: dgcB; N,N-dimethylglycine/sarcosine catabolism electron transfer flavoprotein subunit alpha: PP_0312; N,N-dimethylglycine/sarcosine catabolism electron transfer flavoprotein subunit beta: PP_0313.
4) Glycine <=> L-Serine. 5,10-Methylenetetrahydrofolate + Glycine + H2O <=> Tetrahydrofolate + L-Serine (R00945, EC 2.1.2.1). Catalysed by glycine hydroxymethyltransferase: glyA-I (PP_0322), glyA-II (PP_0671).
5) L-Serine => Pyruvate. L-Serine <=> Pyruvate + Ammonia (R00220, EC 4.3.1.17, 4.3.1.19). Catalysed by L-serine dehydratase: tdcG-I (PP_0297), tdcG-II (PP_0987), tdcG-III (PP_3144); threonine dehydratase: PP_3191, ilvA-I (PP_3446), PP_4430, ilvA-II (PP_5149); L-serine/L-threonine ammonia-lyase: PP_2930.

Threonine biosynthesis, aspartate => homoserine => threonine (module M00018, complete in this genome)
1) L-Aspartate => 4-Phospho-L-aspartate. ATP + L-Aspartate <=> ADP + 4-Phospho-L-aspartate (R00480, EC 2.7.2.4). Catalysed by aspartate kinase: lysC (PP_4473).
2) 4-Phospho-L-aspartate => L-Aspartate 4-semialdehyde. L-Aspartate 4-semialdehyde + Orthophosphate + NADP+ <=> 4-Phospho-L-aspartate + NADPH + H+ (R02291, EC 1.2.1.11). Catalysed by aspartate-semialdehyde dehydrogenase: asd (PP_1989).
3) L-Aspartate 4-semialdehyde <=> L-Homoserine. L-Homoserine + NAD+ <=> L-Aspartate 4-semialdehyde + NADH + H+ (R01773, EC 1.1.1.3). Catalysed by homoserine dehydrogenase: PP_0664, hom (PP_1470). Alternatively: L-Homoserine + NADP+ <=> L-Aspartate 4-semialdehyde + NADPH + H+ (R01775, EC 1.1.1.3). Catalysed by homoserine dehydrogenase: PP_0664, hom.
4) L-Homoserine => O-Phospho-L-homoserine. ATP + L-Homoserine <=> ADP + O-Phospho-L-homoserine (R01771, EC 2.7.1.39). Catalysed by homoserine kinase type II: thrB (PP_0121).
5) O-Phospho-L-homoserine => L-Threonine. O-Phospho-L-homoserine + H2O <=> L-Threonine + Orthophosphate (R01466, EC 4.2.3.1). Catalysed by threonine synthase: PP_0662, thrC (PP_1471).

Serine biosynthesis, glycerate-3P => serine (module M00020, complete in this genome)
1) 3-Phospho-D-glycerate <=> 3-Phosphonooxypyruvate. 3-Phospho-D-glycerate + NAD+ <=> 3-Phosphonooxypyruvate + NADH + H+ (R01513, EC 1.1.1.95). Catalysed by D-3-phosphoglycerate dehydrogenase / 2-oxoglutarate reductase: PP_2533, serA (PP_5155).
2) 3-Phosphonooxypyruvate <=> O-Phospho-L-serine. O-Phospho-L-serine + 2-Oxoglutarate <=> 3-Phosphonooxypyruvate + L-Glutamate (R04173, EC 2.6.1.52). Catalysed by phosphoserine aminotransferase: serC (PP_1768).
3) O-Phospho-L-serine => L-Serine. O-Phospho-L-serine + H2O <=> L-Serine + Orthophosphate (R00582, EC 3.1.3.3). Catalysed by phosphoserine phosphatase: serB (PP_4909).

Betaine biosynthesis, choline => betaine (module M00555, complete in this genome)
1) Choline => Betaine aldehyde. Choline + Acceptor <=> Betaine aldehyde + Reduced acceptor (R01025, EC 1.1.99.1). Catalysed by choline dehydrogenase: betA-II (PP_5064).
2) Betaine aldehyde => Betaine. Betaine aldehyde + NAD+ + H2O <=> Betaine + NADH + 2 H+ (R02565, EC 1.2.1.8). Catalysed by betaine-aldehyde dehydrogenase: PP_0708, betB (PP_5063). Alternatively: Betaine aldehyde + NADP+ + H2O <=> Betaine + NADPH + 2 H+ (R02566, EC 1.2.1.8). Catalysed by betaine-aldehyde dehydrogenase: PP_0708, betB.

Glycine cleavage system (module M00621, complete in this genome)
1) Glycine + Lipoylprotein <=> [Protein]-S8-aminomethyldihydrolipoyllysine + CO2 (R03425, EC 1.4.4.2). Catalysed by glycine cleavage system P protein (glycine dehydrogenase): gcvP-I (PP_0988), gcvP-II (PP_5192).
2) [Protein]-S8-aminomethyldihydrolipoyllysine + Tetrahydrofolate <=> Dihydrolipoylprotein + 5,10-Methylenetetrahydrofolate + Ammonia (R04125, EC 2.1.2.10). Catalysed by glycine cleavage system T protein (aminomethyltransferase): gcvT-I (PP_0986), gcvT-II (PP_5194).
3) Dihydrolipoylprotein => Lipoylprotein. Dihydrolipoylprotein + NAD+ <=> Lipoylprotein + NADH + H+ (R03815, EC 1.8.1.4). Catalysed by dihydrolipoyl dehydrogenase: lpdG (PP_4187), lpdV (PP_4404), lpd (PP_5366).
4) From the substrate of step 2: Glycine + Tetrahydrofolate => Ammonia + 5,10-Methylenetetrahydrofolate. Glycine + Tetrahydrofolate + NAD+ <=> 5,10-Methylenetetrahydrofolate + Ammonia + CO2 + NADH + H+ (R01221, EC 1.4.1.27). Catalysed by glycine cleavage system P protein (glycine dehydrogenase): gcvP-I, gcvP-II; dihydrolipoyl dehydrogenase: lpdG, lpdV, lpd; glycine cleavage system T protein (aminomethyltransferase): gcvT-I, gcvT-II; glycine cleavage system H protein: gcvH-I (PP_0989), gcvH-II (PP_5193).

Ectoine degradation, ectoine => aspartate (module M00919, partly present)
1) Ectoine => N(alpha)-Acetyl-L-2,4-diaminobutyrate. Ectoine + H2O <=> N(alpha)-Acetyl-L-2,4-diaminobutyrate (R09800, EC 3.5.4.44). Catalysed by ectoine hydrolase: PP_4432.
2) N(alpha)-Acetyl-L-2,4-diaminobutyrate => L-2,4-Diaminobutanoate. N(alpha)-Acetyl-L-2,4-diaminobutyrate + H2O <=> L-2,4-Diaminobutanoate + Acetate (R09801, EC 3.5.1.125). Catalysed by N2-acetyl-L-2,4-diaminobutanoate deacetylase: PP_4423.
3) L-2,4-Diaminobutanoate => L-Aspartate 4-semialdehyde. L-Glutamate + L-Aspartate 4-semialdehyde <=> 2-Oxoglutarate + L-2,4-Diaminobutanoate (R06977, EC 2.6.1.76). Catalysed by diaminobutyrate-2-oxoglutarate transaminase: PP_2800, pvdH (PP_4223); L-2,4-diaminobutyrate transaminase: PP_4421.
4) L-Aspartate 4-semialdehyde => L-Aspartate. Reaction R09805. No gene is listed for this step.

Further reactions
- L-Cystathionine <=> L-Cysteine. L-Cystathionine + H2O <=> L-Cysteine + Ammonia + 2-Oxobutanoate (R01001, EC 4.4.1.1). Catalysed by cystathionine gamma-lyase: PP_4594.
- 5-Hydroxyectoine <=> (2S,3S)-2-Acetamido-3-hydroxy-4-aminobutyrate. 5-Hydroxyectoine + H2O <=> (2S,3S)-2-Acetamido-3-hydroxy-4-aminobutyrate (R13638, EC 3.5.4.44). Catalysed by ectoine hydrolase: PP_4432.
- (2S,3S)-2-Acetamido-3-hydroxy-4-aminobutyrate => 4-Amino-L-allothreonine. (2S,3S)-2-Acetamido-3-hydroxy-4-aminobutyrate + H2O <=> 4-Amino-L-allothreonine + Acetate (R13639, EC 3.5.1.125). Catalysed by N2-acetyl-L-2,4-diaminobutanoate deacetylase: PP_4423.
- L-Threonine <=> Glycine. L-Threonine <=> Glycine + Acetaldehyde (R00751, EC 4.1.2.48). Catalysed by threonine aldolase: ltaE (PP_0321).
- Aminoacetone => Methylglyoxal. Aminoacetone + H2O + Oxygen <=> Methylglyoxal + Ammonia + Hydrogen peroxide (R02529, EC 1.4.3.4). Catalysed by monoamine oxidase: PP_4983.
- Creatine => Sarcosine. Creatine + H2O <=> Sarcosine + Urea (R01566, EC 3.5.3.3). Catalysed by creatinase: creA (PP_3667).
- Glycine <=> L-Allothreonine. L-Allothreonine <=> Glycine + Acetaldehyde (R06171, EC 4.1.2.48). Catalysed by threonine aldolase: ltaE.
- L-Allothreonine => L-2-Amino-3-oxobutanoic acid. L-Allothreonine + NADP+ <=> L-2-Amino-3-oxobutanoic acid + NADPH + H+ (R10851, EC 1.1.1.381). Catalysed by 3-hydroxy acid dehydrogenase / malonic semialdehyde reductase: PP_0488, ydfG (PP_4862).
- L-Threonine => 2-Oxobutanoate. L-Threonine <=> 2-Oxobutanoate + Ammonia (R00996, EC 4.3.1.19). Catalysed by threonine dehydratase: PP_3191, ilvA-I, PP_4430, ilvA-II; L-serine/L-threonine ammonia-lyase: PP_2930.
- L-Serine <=> D-Serine (R00589, EC 5.1.1.10). Catalysed by amino-acid racemase: alr (PP_3722).
- L-Serine => Phosphatidylserine. CDP-diacylglycerol + L-Serine <=> CMP + Phosphatidylserine (R01800, EC 2.7.8.8). Catalysed by CDP-diacylglycerol---serine O-phosphatidyltransferase: pssA (PP_3664); CDP-diacylglycerol---serine O-phosphatidyltransferase: pcs (PP_0731), PP_4677.
- L-Serine => L-Tryptophan. L-Serine + Indoleglycerol phosphate <=> L-Tryptophan + D-Glyceraldehyde 3-phosphate + H2O (R02722, EC 4.2.1.20). Catalysed by tryptophan synthase alpha chain: trpA (PP_0082); tryptophan synthase beta chain: trpB (PP_0083).
- D-Glycerate <=> Hydroxypyruvate. D-Glycerate + NAD+ <=> Hydroxypyruvate + NADH + H+ (R01388, EC 1.1.1.29, 1.1.1.81). Catalysed by glycerate dehydrogenase: hprA (PP_0762); glyoxylate/hydroxypyruvate/2-ketogluconate reductase: ghrB (PP_1261).
- D-Glycerate <=> Hydroxypyruvate. D-Glycerate + NADP+ <=> Hydroxypyruvate + NADPH + H+ (R01392, EC 1.1.1.79, 1.1.1.81). Catalysed by glyoxylate/hydroxypyruvate/2-ketogluconate reductase: ghrB.
- D-Glycerate => 2-Phospho-D-glycerate. D-Glycerate + ATP <=> 2-Phospho-D-glycerate + ADP (R08572, EC 2.7.1.165). Catalysed by glycerate 2-kinase: garK (PP_3178); glycerate 2-kinase: ttuD (PP_4300).
- 2-Phospho-D-glycerate <=> 3-Phospho-D-glycerate (R01518, EC 5.4.2.12). Catalysed by 2,3-bisphosphoglycerate-independent phosphoglycerate mutase: gpmI (PP_5056).

Compounds on the reference map, across all species
CO2; Ammonia; Pyruvate; Glycine; Glyoxylate; L-Aspartate; L-Serine; L-Tryptophan; L-Cysteine; Tetrahydrofolate; 2-Oxobutanoate; Choline; 5,10-Methylenetetrahydrofolate; Hydroxypyruvate; L-Threonine; 3-Phospho-D-glycerate; Sarcosine; D-Glycerate; L-Homoserine; Creatine; 5-Aminolevulinate; L-Aspartate 4-semialdehyde; Methylglyoxal; Betaine aldehyde; Guanidinoacetate; 2-Phospho-D-glycerate; Betaine; D-Serine; 1,3-Diaminopropane; O-Phospho-L-serine; N,N-Dimethylglycine; O-Phospho-L-homoserine; [Protein]-S8-aminomethyldihydrolipoyllysine; Aminoacetone; Lipoylprotein; L-Cystathionine; Phosphatidylserine; Dihydrolipoylprotein; 4-Phospho-L-aspartate; (R)-1-Aminopropan-2-ol; 3-Phosphonooxypyruvate; L-2,4-Diaminobutanoate; L-2-Amino-3-oxobutanoic acid; L-Allothreonine; Ectoine; N(gamma)-Acetyldiaminobutyrate; 5-Hydroxyectoine; N(alpha)-Acetyl-L-2,4-diaminobutyrate; (2S,3S)-2-Acetamido-3-hydroxy-4-aminobutyrate; 4-Amino-L-allothreonine

Modules complete in this genome
- Serine biosynthesis, glycerate-3P => serine (M00020)
- Threonine biosynthesis, aspartate => homoserine => threonine (M00018)
- Betaine biosynthesis, choline => betaine (M00555)
- Glycine cleavage system (M00621)
- Betaine degradation, bacteria, betaine => pyruvate (M00975)

Related pathways
- Glycolysis / Gluconeogenesis; Citrate cycle (TCA cycle); Purine metabolism; Alanine, aspartate and glutamate metabolism; Cysteine and methionine metabolism; Valine, leucine and isoleucine biosynthesis; Lysine biosynthesis; Arginine and proline metabolism; Cyanoamino acid metabolism; D-Amino acid metabolism; Glycerophospholipid metabolism; Pyruvate metabolism; Glyoxylate and dicarboxylate metabolism; Propanoate metabolism; Methane metabolism; Porphyrin metabolism; Sulfur metabolism
